A KEGG organism pathway
Organism: Rhodococcus sp. p52 (Prokaryotes > Bacteria > Actinomycetota > Rhodococcus)
The steps and any description are KEGG's general ones. This genome's genes are matched to them by orthology.

Reaction sequence 1:
1) Acetyl-CoA + Oxaloacetate <=> Citrate. Citrate + CoA <=> Acetyl-CoA + H2O + Oxaloacetate (R00351, EC 2.3.3.1). Catalysed by citrate synthase: IM25_10435, IM25_10470.
2) Citrate <=> Isocitrate. Citrate <=> cis-Aconitate + H2O (R01325, EC 4.2.1.3). Catalysed by aconitate hydratase: acnA (IM25_13085), IM25_16685. Then: Isocitrate <=> cis-Aconitate + H2O (R01900, EC 4.2.1.3). Catalysed by aconitate hydratase: acnA, IM25_16685. Alternatively: Citrate <=> Isocitrate (R01324, EC 4.2.1.3). Catalysed by aconitate hydratase: acnA, IM25_16685.
3) Isocitrate => 2-Oxoglutarate. Isocitrate + NADP+ <=> Oxalosuccinate + NADPH + H+ (R01899, EC 1.1.1.42). Catalysed by isocitrate dehydrogenase: IM25_22365, IM25_17165. Then: Oxalosuccinate <=> 2-Oxoglutarate + CO2 (R00268, EC 1.1.1.42). Catalysed by isocitrate dehydrogenase: IM25_22365, IM25_17165. Alternatively: Isocitrate + NADP+ <=> 2-Oxoglutarate + CO2 + NADPH + H+ (R00267, EC 1.1.1.42). Catalysed by isocitrate dehydrogenase: IM25_22365, IM25_17165.
4) 2-Oxoglutarate + Enzyme N6-(lipoyl)lysine => [Dihydrolipoyllysine-residue succinyltransferase] S-succinyldihydrolipoyllysine. 2-Oxoglutarate + Thiamin diphosphate <=> 3-Carboxy-1-hydroxypropyl-ThPP + CO2 (R00621, EC 1.2.4.2). Catalysed by multifunctional 2-oxoglutarate metabolism enzyme: kgd (IM25_12505). Then: 3-Carboxy-1-hydroxypropyl-ThPP + Enzyme N6-(lipoyl)lysine <=> [Dihydrolipoyllysine-residue succinyltransferase] S-succinyldihydrolipoyllysine + Thiamin diphosphate (R03316, EC 1.2.4.2). Catalysed by multifunctional 2-oxoglutarate metabolism enzyme: kgd. Alternatively: 2-Oxoglutarate + Enzyme N6-(lipoyl)lysine <=> [Dihydrolipoyllysine-residue succinyltransferase] S-succinyldihydrolipoyllysine + CO2 (R01700, EC 1.2.4.2). Catalysed by multifunctional 2-oxoglutarate metabolism enzyme: kgd.
5) [Dihydrolipoyllysine-residue succinyltransferase] S-succinyldihydrolipoyllysine <=> Succinyl-CoA + Enzyme N6-(dihydrolipoyl)lysine. Succinyl-CoA + Enzyme N6-(dihydrolipoyl)lysine <=> CoA + [Dihydrolipoyllysine-residue succinyltransferase] S-succinyldihydrolipoyllysine (R02570, EC 2.3.1.61). Catalysed by multifunctional 2-oxoglutarate metabolism enzyme: kgd.
6) Enzyme N6-(dihydrolipoyl)lysine <=> Enzyme N6-(lipoyl)lysine. Enzyme N6-(dihydrolipoyl)lysine + NAD+ <=> Enzyme N6-(lipoyl)lysine + NADH + H+ (R07618, EC 1.8.1.4). Catalysed by dihydrolipoyl dehydrogenase: IM25_01670.
Alternative to steps 4-5: 2-Oxoglutarate <=> Succinyl-CoA. 2 Reduced ferredoxin + Succinyl-CoA + CO2 + 2 H+ <=> 2 Oxidized ferredoxin + 2-Oxoglutarate + CoA (R01197, EC 1.2.7.11, 1.2.7.3). Catalysed by 2-oxoglutarate/2-oxoacid ferredoxin oxidoreductase subunit alpha: IM25_03525; 2-oxoglutarate/2-oxoacid ferredoxin oxidoreductase subunit beta: IM25_03520.
7) Succinyl-CoA <=> Succinate. ATP + Succinate + CoA <=> ADP + Orthophosphate + Succinyl-CoA (R00405, EC 6.2.1.5). Catalysed by succinyl-CoA synthetase alpha subunit: IM25_10945; succinyl-CoA synthetase beta subunit: IM25_10940. Alternatively: Succinyl-CoA + Acetate <=> Acetyl-CoA + Succinate (R10343, EC 2.8.3.18). Catalysed by succinyl-CoA:acetate CoA-transferase: IM25_14810.
8) Succinate <=> Fumarate. Quinone + Succinate <=> Hydroquinone + Fumarate (R02164, EC 1.3.5.1). Catalysed by succinate dehydrogenase flavoprotein subunit: IM25_19580, IM25_22330; succinate dehydrogenase iron-sulfur subunit: IM25_19575, IM25_22335; succinate dehydrogenase cytochrome b subunit: IM25_22320; succinate dehydrogenase membrane anchor subunit: IM25_22325.
9) Fumarate <=> (S)-Malate. (S)-Malate <=> Fumarate + H2O (R01082, EC 4.2.1.2). Catalysed by fumarate hydratase, class I: IM25_12120; fumarate hydratase, class II: aspA (IM25_11685).
10) (S)-Malate => Oxaloacetate. (S)-Malate + Quinone <=> Oxaloacetate + Hydroquinone (R00361, EC 1.1.5.4). Catalysed by malate dehydrogenase (quinone): IM25_15285, IM25_17110.

Reaction sequence 2:
1) Pyruvate + Thiamin diphosphate => 2-(alpha-Hydroxyethyl)thiamine diphosphate. Pyruvate + Thiamin diphosphate <=> 2-(alpha-Hydroxyethyl)thiamine diphosphate + CO2 (R00014, EC 1.2.4.1). Catalysed by pyruvate dehydrogenase E1 component: IM25_20225.
2) 2-(alpha-Hydroxyethyl)thiamine diphosphate + Enzyme N6-(lipoyl)lysine <=> [Dihydrolipoyllysine-residue acetyltransferase] S-acetyldihydrolipoyllysine + Thiamin diphosphate (R03270, EC 1.2.4.1). Catalysed by pyruvate dehydrogenase E1 component: IM25_20225.
3) [Dihydrolipoyllysine-residue acetyltransferase] S-acetyldihydrolipoyllysine <=> Acetyl-CoA + Enzyme N6-(dihydrolipoyl)lysine. Acetyl-CoA + Enzyme N6-(dihydrolipoyl)lysine <=> CoA + [Dihydrolipoyllysine-residue acetyltransferase] S-acetyldihydrolipoyllysine (R02569, EC 2.3.1.12). Catalysed by pyruvate dehydrogenase E2 component (dihydrolipoyllysine-residue acetyltransferase): IM25_20060.
Alternative to steps 1-3: Pyruvate => Acetyl-CoA. Pyruvate + CoA + NAD+ <=> Acetyl-CoA + CO2 + NADH + H+ (R00209, EC 1.2.1.104). Catalysed by pyruvate dehydrogenase E1 component: IM25_20225; dihydrolipoyl dehydrogenase: IM25_01670; pyruvate dehydrogenase E2 component (dihydrolipoyllysine-residue acetyltransferase): IM25_20060. Alternatively: 2 Reduced ferredoxin + Acetyl-CoA + CO2 + 2 H+ <=> 2 Oxidized ferredoxin + Pyruvate + CoA (R01196, EC 1.2.7.11). Catalysed by 2-oxoglutarate/2-oxoacid ferredoxin oxidoreductase subunit alpha: IM25_03525; 2-oxoglutarate/2-oxoacid ferredoxin oxidoreductase subunit beta: IM25_03520.
4) Enzyme N6-(dihydrolipoyl)lysine <=> Enzyme N6-(lipoyl)lysine. Reaction R07618 (IM25_01670), as in step 6 of reaction sequence 1.

Further reactions:
Oxaloacetate => Phosphoenolpyruvate. GTP + Oxaloacetate <=> GDP + Phosphoenolpyruvate + CO2 (R00431, EC 4.1.1.32). Catalysed by phosphoenolpyruvate carboxykinase (GTP): IM25_03305.
Oxaloacetate => Phosphoenolpyruvate. ITP + Oxaloacetate <=> IDP + Phosphoenolpyruvate + CO2 (R00726, EC 4.1.1.32). Catalysed by phosphoenolpyruvate carboxykinase (GTP): IM25_03305.
Pyruvate => Oxaloacetate. ATP + Pyruvate + HCO3- <=> ADP + Orthophosphate + Oxaloacetate (R00344, EC 6.4.1.1). Catalysed by pyruvate carboxylase: IM25_14855.

Compounds on the reference map, across all species:
Pyruvate; Acetyl-CoA; 2-Oxoglutarate; Oxaloacetate; Succinate; Thiamin diphosphate; Phosphoenolpyruvate; Succinyl-CoA; Fumarate; (S)-Malate; Citrate; Isocitrate; cis-Aconitate; 2-(alpha-Hydroxyethyl)thiamine diphosphate; Oxalosuccinate; 3-Carboxy-1-hydroxypropyl-ThPP; Enzyme N6-(lipoyl)lysine; Enzyme N6-(dihydrolipoyl)lysine; [Dihydrolipoyllysine-residue succinyltransferase] S-succinyldihydrolipoyllysine; [Dihydrolipoyllysine-residue acetyltransferase] S-acetyldihydrolipoyllysine

Name of this pathway: Citrate cycle (TCA cycle) - Rhodococcus sp. p52
KEGG pathway rhq00020
Class: Metabolism > Carbohydrate metabolism

The citrate cycle (TCA cycle, Krebs cycle) is an important aerobic pathway for the final steps of the oxidation of carbohydrates and fatty acids. The cycle starts with acetyl-CoA, the activated form of acetate, derived from glycolysis and pyruvate oxidation for carbohydrates and from beta oxidation of fatty acids. The two-carbon acetyl group in acetyl-CoA is transferred to the four-carbon compound of oxaloacetate to form the six-carbon compound of citrate. In a series of reactions two carbons in citrate are oxidized to CO2 and the reaction pathway supplies NADH for use in the oxidative phosphorylation and other metabolic processes. The pathway also supplies important precursor metabolites including 2-oxoglutarate. At the end of the cycle the remaining four-carbon part is transformed back to oxaloacetate. According to the genome sequence data, many organisms seem to lack genes for the full cycle, but contain genes for specific segments.

Modules complete in this genome:
Citrate cycle, first carbon oxidation, oxaloacetate => 2-oxoglutarate (M00010)
Citrate cycle, second carbon oxidation, 2-oxoglutarate => oxaloacetate (M00011)
Gluconeogenesis, oxaloacetate => fructose-6P (M00003)
Citrate cycle (TCA cycle, Krebs cycle) (M00009)
Pyruvate oxidation, pyruvate => acetyl-CoA (M00307)

Related pathways:
Glycolysis / Gluconeogenesis; Fatty acid biosynthesis; Fatty acid elongation; Fatty acid degradation; Oxidative phosphorylation; Arginine biosynthesis; Alanine, aspartate and glutamate metabolism; Valine, leucine and isoleucine degradation; Tyrosine metabolism; D-Amino acid metabolism; Glyoxylate and dicarboxylate metabolism
